# Purine Nucleotides De Novo Biosynthesis (SMP0419710)

Organism: Parabacteroides goldsteinii dnLKV18
Category: Metabolite Pathway / Metabolic
Propagated by homology from SMP0000927

## Description
The biosynthesis of purine nucleotides is a complex process that begins with a phosphoribosyl pyrophosphate. This compound interacts with water and L-glutamine through a amidophosphoribosyl transferase resulting in a pyrophosphate, L-glutamic acid and a 5-phosphoribosylamine. The latter compound proceeds to interact with a glycine through an ATP driven phosphoribosylamine-glycine ligase resulting in the addition of glycine to the compound. This reaction releases an ADP, a phosphate, a hydrogen ion and a N1-(5-phospho-β-D-ribosyl)glycinamide. The latter compound interacts with formic acid, through an ATP driven phosphoribosylglycinamide formyltransferase 2 resulting in a phosphate, an ADP, a hydrogen ion and a 5-phosphoribosyl-N-formylglycinamide. The latter compound interacts with L-glutamine, and water through an ATP-driven phosphoribosylformylglycinamide synthetase resulting in a release of a phosphate, an ADP, a hydrogen ion, a L-glutamic acid and a 2-(formamido)-N1-(5-phospho-D-ribosyl)acetamidine. The latter compound interacts with an ATP driven phosphoribosylformylglycinamide cyclo-ligase resulting in a release of ADP, a phosphate, a hydrogen ion and a 5-aminoimidazole ribonucleotide. The latter compound interacts with a hydrogen carbonate through an ATP driven N5-carboxyaminoimidazole ribonucleotide synthetase resulting in a release of a phosphate, an ADP, a hydrogen ion and a N5-carboxyaminoimidazole ribonucleotide.The latter compound then interacts with a N5-carboxyaminoimidazole ribonucleotide mutase resulting in a 5-amino-1-(5-phospho-D-ribosyl)imidazole-4-carboxylate. This compound interacts with an L-aspartic acid through an ATP driven phosphoribosylaminoimidazole-succinocarboxamide synthase resulting in a phosphate, an ADP, a hydrogen ion and a SAICAR. SAICAR interacts with an adenylosuccinate lyase resulting in a fumaric acid and an AICAR. AICAR interacts with a formyltetrahydrofolate through a AICAR transformylase / IMP cyclohydrolase resulting in a release of a tetrahydropterol mono-l-glutamate and a FAICAR. The latter compound, FAICAR, interacts in a reversible reaction through a AICAR transformylase / IMP cyclohydrolase resulting in a release of water and Inosinic acid. Inosinic acid can be metabolized to produce dGTP and dATP three different methods each. dGTP: Inosinic acid, water and NAD are processed by IMP dehydrogenase resulting in a release of NADH, a hydrogen ion and Xanthylic acid. Xanthylic acid interacts with L-glutamine, and water through an ATP driven GMP synthetase resulting in pyrophosphate, AMP, L-glutamic acid, a hydrogen ion and Guanosine monophosphate. The latter compound is the phosphorylated by reacting with an ATP driven guanylate kinase resulting in a release of ADP and a Gaunosine diphosphate. Guanosine diphosphate can be metabolized in three different ways: 1.-Guanosine diphosphate is phosphorylated by an ATP-driven nucleoside diphosphate kinase resulting in an ADP and a Guanosine triphosphate. This compound interacts with a reduced flavodoxin protein through a ribonucleoside-triphosphate reductase resulting in a oxidized flavodoxin a water moleculer and a dGTP 2.-Guanosine diphosphate interacts with a reduced NrdH glutaredoxin-like proteins through a ribonucleoside-diphosphate reductase 2 resulting in the release of an oxidized NrdH glutaredoxin-like protein, a water molecule and a dGDP. The dGDP is then phosphorylated by interacting with an ATP-driven nucleoside diphosphate kinase resulting in an ADP and dGTP. 3.-Guanosine diphosphate interacts with a reduced thioredoxin ribonucleoside diphosphate reductase 1 resulting in a release of a water molecule, an oxidized thioredoxin and a dGDP. The dGDP is then phosphorylated by interacting with an ATP-driven nucleoside diphosphate kinase resulting in an ADP and dGTP. dATP: Inosinic acid interacts with L-aspartic acid through an GTP driven adenylosuccinate synthase results in the release of GDP, a hydrogen ion, a phosphate and N(6)-(1,2-dicarboxyethyl)AMP. The latter compound is then cleaved by a adenylosuccinate lyase resulting in a fumaric acid and an Adenosine monophosphate. This compound is then phosphorylated by an adenylate kinase resulting in the release of ATP and an adenosine diphosphate. Adenosine diphosphate can be metabolized in three different ways: 1.-Adenosine diphosphate is involved in a reversible reaction by interacting with a hydrogen ion and a phosphate through a ATP synthase / thiamin triphosphate synthase resulting in a hydrogen ion, a water molecule and an Adenosine triphosphate. The adenosine triphosphate interacts with a reduced flavodoxin through a ribonucleoside-triphosphate reductase resulting in an oxidized flavodoxin, a water molecule and a dATP 2.- Adenosine diphosphate interacts with an reduced thioredoxin through a ribonucleoside diphosphate reductase 1 resulting in a release of a water molecule, a oxidized thioredoxin and a dADP. The dADP is then phosphorylated by a nucleoside diphosphate kinase resulting in the release of ADP and a dATP 3.- Adenosine diphosphate interacts with an reduced NrdH glutaredoxin-like protein through a ribonucleoside diphosphate reductase 2 resulting in a release of a water molecule, a oxidized glutaredoxin-like protein and a dADP. The dADP is then phosphorylated by a nucleoside diphosphate kinase resulting in the release of ADP and a dATP